Cardiolipin Biosynthesis CL(i-14:0/i-17:0/a-15:0/i-16:0) (SMP0063310, PW064269)

Organism: Homo sapiens
Category: Disease

Summary
Cardiolipin (CL) is an important component of the inner mitochondrial membrane where it constitutes about 20% of the total lipid composition. It is essential for the optimal function of numerous enzymes that are involved in mitochondrial energy metabolism. (Wikipedia) Cardiolipin biosynthesis occurs mainly in the mitochondria, but there also exists an alternative synthesis route for CDP-diacylglycerol that takes place in the endoplasmic reticulum. This second route may supplement this pathway. All membrane-localized enzymes are coloured dark green in the image. First, dihydroxyacetone phosphate (or glycerone phosphate) from glycolysis is used by the cytosolic enzyme glycerol-3-phosphate dehydrogenase [NAD(+)] to synthesize sn-glycerol 3-phosphate. Second, the mitochondrial outer membrane enzyme glycerol-3-phosphate acyltransferase esterifies an acyl-group to the sn-1 position of sn-glycerol 3-phosphate to form 1-acyl-sn-glycerol 3-phosphate (lysophosphatidic acid or LPA). Third, the enzyme 1-acyl-sn-glycerol-3-phosphate acyltransferase converts LPA into phosphatidic acid (PA or 1,2-diacyl-sn-glycerol 3-phosphate) by esterifying an acyl-group to the sn-2 position of the glycerol backbone. PA is then transferred to the inner mitochondrial membrane to continue cardiolipin synthesis. Fourth, magnesium-dependent phosphatidate cytidylyltransferase catalyzes the conversion of PA into CDP-diacylglycerol. Fifth, CDP-diacylglycerol--glycerol-3-phosphate 3-phosphatidyltransferase synthesizes phosphatidylglycerophosphate (PGP). Sixth, phosphatidylglycerophosphatase and protein-tyrosine phosphatase dephosphorylates PGP to form phosphatidylglycerol (PG). Last, cardiolipin synthase catalyzes the synthesis of cardiolipin by transferring a phosphatidyl group from a second CDP-diacylglycerol to PG. It requires a divalent metal cation cofactor. Newly synthesized cardiolipins undergo remodeling, a process carried out by the enzyme tafazzin. A mutated tafazzin gene disrupts this post-synthetic remodeling and causes Barth syndrome (BTHS), an X-linked human disease (PMID: 16973164). BTHS patients seem to lack acyl specificity and consequently, many potential cardiolipin species can exist (PMID: 16226238).

Proteins
Phosphatidate cytidylyltransferase 2 (CDS2, O95674); Cardiolipin synthase (CRLS1, Q9UJA2); CDP-diacylglycerol--glycerol-3-phosphate 3-phosphatidyltransferase, mitochondrial (PGS1, Q32NB8); Glycerol-3-phosphate acyltransferase 1, mitochondrial (GPAM, Q9HCL2); Glycerol-3-phosphate dehydrogenase [NAD(+)], cytoplasmic (GPD1, P21695); Phosphatidylglycerophosphatase and protein-tyrosine phosphatase 1 (PTPMT1, Q8WUK0); 1-acyl-sn-glycerol-3-phosphate acyltransferase epsilon (AGPAT5, Q9NUQ2)

Metabolites
CDP-DG(a-15:0/i-16:0); CDP-DG(i-14:0/i-17:0); CL(i-14:0/i-17:0/a-15:0/i-16:0); Coenzyme A; Cytidine monophosphate; Cytidine triphosphate; Dihydroxyacetone phosphate; Glycerol 3-phosphate; Hydrogen Ion; Isoheptadecanoyl-CoA; Isotetradecanoyl-CoA; LPA(i-14:0/0:0); NAD; NADH; PA(i-14:0/i-17:0); PG(i-14:0/i-17:0); PGP(i-14:0/i-17:0); Phosphate; Pyrophosphate; Water

Steps
1. NADH + Dihydroxyacetone phosphate + Hydrogen Ion => NAD + Glycerol 3-phosphate; catalyst: Glycerol-3-phosphate dehydrogenase [NAD(+)], cytoplasmic (GPD1)
2. Isotetradecanoyl-CoA + Glycerol 3-phosphate => Coenzyme A + LPA(i-14:0/0:0); catalyst: Glycerol-3-phosphate acyltransferase 1, mitochondrial (GPAM)
3. LPA(i-14:0/0:0) + Isoheptadecanoyl-CoA => Coenzyme A + PA(i-14:0/i-17:0); catalyst: 1-acyl-sn-glycerol-3-phosphate acyltransferase epsilon (AGPAT5)
4. Cytidine triphosphate + PA(i-14:0/i-17:0) => CDP-DG(i-14:0/i-17:0) + Pyrophosphate; catalyst: Phosphatidate cytidylyltransferase 2 (CDS2); EC 2.7.7.41
5. CDP-DG(i-14:0/i-17:0) + Glycerol 3-phosphate => Cytidine monophosphate + PGP(i-14:0/i-17:0); catalyst: CDP-diacylglycerol--glycerol-3-phosphate 3-phosphatidyltransferase, mitochondrial (PGS1); EC 2.7.8.5
6. PGP(i-14:0/i-17:0) + Water => PG(i-14:0/i-17:0) + Phosphate; catalyst: Phosphatidylglycerophosphatase and protein-tyrosine phosphatase 1 (PTPMT1)
7. PG(i-14:0/i-17:0) + CDP-DG(a-15:0/i-16:0) => Cytidine monophosphate + CL(i-14:0/i-17:0/a-15:0/i-16:0); catalyst: Cardiolipin synthase (CRLS1)

Linked pathways
Glycolysis via Dihydroxyacetone phosphate

References
PMID 16678169, PMID 21173190, PMID 22409430, PMID 18238778, PMID 16460752, PMID 24549054, PMID 7772607, PMID 14702039, PMID 17974005